# Cardiolipin Biosynthesis CL(10:0/11:0/11:0/16:0) (SMP0175875, PW177567)

Organism: Homo sapiens
Category: Metabolite Pathway / Metabolic

## Description
Cardiolipin (CL) is an important component of the inner mitochondrial membrane where it constitutes about 20% of the total lipid composition. It is essential for the optimal function of numerous enzymes that are involved in mitochondrial energy metabolism (Wikipedia). Cardiolipin biosynthesis occurs mainly in the mitochondria, but there also exists an alternative synthesis route for CDP-diacylglycerol that takes place in the endoplasmic reticulum. This second route may supplement this pathway. All membrane-localized enzymes are coloured dark green in the image. First, dihydroxyacetone phosphate (or glycerone phosphate) from glycolysis is used by the cytosolic enzyme glycerol-3-phosphate dehydrogenase [NAD(+)] to synthesize sn-glycerol 3-phosphate. Second, the mitochondrial outer membrane enzyme glycerol-3-phosphate acyltransferase esterifies an acyl-group to the sn-1 position of sn-glycerol 3-phosphate to form 1-acyl-sn-glycerol 3-phosphate (lysophosphatidic acid or LPA). Third, the enzyme 1-acyl-sn-glycerol-3-phosphate acyltransferase converts LPA into phosphatidic acid (PA or 1,2-diacyl-sn-glycerol 3-phosphate) by esterifying an acyl-group to the sn-2 position of the glycerol backbone. PA is then transferred to the inner mitochondrial membrane to continue cardiolipin synthesis. Fourth, magnesium-dependent phosphatidate cytidylyltransferase catalyzes the conversion of PA into CDP-diacylglycerol. Fifth, CDP-diacylglycerol--glycerol-3-phosphate 3-phosphatidyltransferase synthesizes phosphatidylglycerophosphate (PGP). Sixth, phosphatidylglycerophosphatase and protein-tyrosine phosphatase dephosphorylates PGP to form phosphatidylglycerol (PG). Last, cardiolipin synthase catalyzes the synthesis of cardiolipin by transferring a phosphatidyl group from a second CDP-diacylglycerol to PG. It requires a divalent metal cation cofactor.

## Reactions among these elements
1. Dihydroxyacetone phosphate + NADH => Glycerol 3-phosphate + NAD; catalyst: Glycerol-3-phosphate dehydrogenase [NAD(+)], cytoplasmic (GPD1)
2. Decanoyl-CoA + Glycerol 3-phosphate => Coenzyme A + LysoPA(10:0/0:0); catalyst: Glycerol-3-phosphate acyltransferase (GPAM), glycerol-3-phosphate acyltransferase

## Proteins
Glycerol-3-phosphate dehydrogenase [NAD(+)], cytoplasmic (GPD1, P21695); 1-Acyl-sn-glycerol-3-phosphate acyltransferase epsilon (AGPAT5, Q9NUQ2); Phosphatidate cytidylyltransferase 2 (CDS2, O95674); CDP-diacylglycerol--glycerol-3-phosphate 3-phosphatidyltransferase, mitochondrial (PGS1, Q32NB8); Phosphatidylglycerophosphatase and protein-tyrosine phosphatase 1 (PTPMT1, Q8WUK0); Cardiolipin synthase (CRLS1, Q9UJA2); Glycerol-3-phosphate acyltransferase

## Genes in the diagram
GPAM

## Metabolites
Coenzyme A; Cytidine monophosphate; Cytidine triphosphate; Decanoyl-CoA; Dihydroxyacetone phosphate; Glycerol 3-phosphate; Hydrogen Ion; LysoPA(10:0/0:0); NAD; NADH; PG(16:0/16:0); Phosphate; Pyrophosphate; Undecanoyl-CoA; Water

## References
PMID 16678169, PMID 21173190, PMID 22409430, PMID 16460752, PMID 24549054, PMID 7772607, PMID 14702039, PMID 17974005